# Palmitate Biosynthesis 2 (SMP0566086)

Organism: Escherichia coli O157:H7 str. TW14359
Category: Metabolite Pathway / Metabolic

## Summary
Palmitate is synthesized by stepwise condensation of C2 units to a growing acyl chain. Each elongation cycle results in the addition of two carbons to the acyl chain, and consists of four separate reactions. The pathway starts with acetyl-CoA interacting with hydrogen carbonate through an ATP driven acetyl-CoA carboxylase resulting in a phosphate, an ADP , a hydrogen ion and a malonyl-CoA. The latter compound interacts with a holo-[acp] through a malonyl-CoA-ACP transacylase resulting in a CoA and a malonyl-[acp]. This compound interacts with hydrogen ion, acetyl-CoA through a KASIII resulting in a CoA, carbon dioxide and an acetoacetyl-[acp]. The latter compound interacts with a hydrogen ion through a NADPH driven 3-oxoacyl-[acyl-carrier-protein] reductase resulting in an NADP and a (R) 3-Hydroxybutanoyl-[acp](1). This compound is then dehydrated by a 3-hydroxyacyl-[acyl-carrier-protein] dehydratase resulting in the release of water and a crotonyl-[acp](2). The crotonyl-[acp] interacts with a hydrogen ion through a NADH enoyl-[acyl-carrier-protein] reductase(NAD) resulting in NAD and a butyryl-[acp](3). The butyryl-[acp] interacts with a hydrogen ion, a malonyl-[acp] through a KASI resulting in a holo-[acp],carbon dioxide and a 3-oxo-hexanoyl-[acp](4). The 3-oxo-hexanoyl-[acp] interacts with a hydrogen ion through a NADPH driven 3-oxoacyl-[acyl-carrier-protein] reductase resulting in an NADP and a (R) 3-Hydroxyhexanoyl-[acp](1). This compound is then dehydrated by a 3-hydroxyacyl-[acyl-carrier-protein] dehydratase resulting in the release of water and a trans hex-2-enoyl-[acp](2). The trans hex-2-enoyl-[acp] interacts with a hydrogen ion through a NADH enoyl-[acyl-carrier-protein] reductase(NAD) resulting in NAD and a hexanoyl-[acp](3). The hexanoyl-[acp] interacts with a hydrogen ion, a malonyl-[acp] through a KASI resulting in a holo-[acp],carbon dioxide and a 3-oxo-octanoyl-[acp](4). The 3-oxo-octanoyl-[acp] interacts with a hydrogen ion through a NADPH driven 3-oxoacyl-[acyl-carrier-protein] reductase resulting in an NADP and a (R) 3-Hydroxyoctanoyl-[acp](1). This compound is then dehydrated by a 3-hydroxyacyl-[acyl-carrier-protein] dehydratase resulting in the release of water and a trans oct-2-enoyl-[acp](2). The trans oct-2-enoyl-[acp] interacts with a hydrogen ion through a NADH enoyl-[acyl-carrier-protein] reductase(NAD) resulting in NAD and a octanoyl-[acp](3). The octanoyl-[acp] interacts with a hydrogen ion, a malonyl-[acp] through a KASI resulting in a holo-[acp],carbon dioxide and a 3-oxo-decanoyl-[acp](4). The 3-oxo-decanoyl-[acp] interacts with a hydrogen ion through a NADPH driven 3-oxoacyl-[acyl-carrier-protein] reductase resulting in an NADP and a (R) 3-Hydroxydecanoyl-[acp](1). This compound is then dehydrated by a 3-hydroxyacyl-[acyl-carrier-protein] dehydratase resulting in the release of water and a trans-delta2-decenoyl-[acp](2). The a trans-delta2-decenoyl-[acp] interacts with a hydrogen ion through a NADH enoyl-[acyl-carrier-protein] reductase(NAD) resulting in NAD and a decanoyl-[acp](3). The decanoyl-[acp] interacts with a malonyl-[acp] through a KASI resulting in a holo-[acp],carbon dioxide and a 3-oxo-dodecanoyl-[acp](4). The 3-oxo-dodecanoyl-[acp ]interacts with a hydrogen ion through a NADPH driven 3-oxoacyl-[acyl-carrier-protein] reductase resulting in an NADP and a (R) 3-Hydroxydodecanoyl-[acp](1). This compound is then dehydrated by a 3-hydroxyacyl-[acyl-carrier-protein] dehydratase resulting in the release of water and a trans dodec-2-enoyl-[acp](2). The trans dodec-2-enoyl-[acp] interacts with a hydrogen ion through a NADH enoyl-[acyl-carrier-protein] reductase(NAD) resulting in NAD and a dodecanoyl-[acp](3). This compound can either react with water spontaneously resulting in a hydrogen ion, a holo-[acp] and a dodecanoic acid or it interacts with a hydrogen ion, a malonyl-[acp] through a KASI resulting in a holo-[acp],carbon dioxide and a 3-oxo-myristoyl-[acp](4). The 3-oxo-myristoyl-[acp] interacts with a hydrogen ion through a NADPH driven 3-oxoacyl-[acyl-carrier-protein] reductase resulting in an NADP and a (3R) 3-Hydroxymyristoyl-[acp](1). This compound is then dehydrated by a 3-hydroxyacyl-[acyl-carrier-protein] dehydratase resulting in the release of water and a trans tetradec-2-enoyl-[acp](2). This compound interacts with a hydrogen ion, through a NADH-driven KASI resulting in a NAD and a myristoyl-[acp]. Myristoyl-[acp] with a hydrogen ion, a malonyl-[acp] through a KASI resulting in a holo-[acp],carbon dioxide and a 3-oxo-palmitoyl-[acp](4). The 3-oxo-palmitoyl-[acp] interacts with a hydrogen ion through a NADPH driven 3-oxoacyl-[acyl-carrier-protein] reductase resulting in an NADP and a (3R) 3-Hydroxypalmitoyl-[acp](1). This compound is then dehydrated by a 3-hydroxyacyl-[acyl-carrier-protein] dehydratase resulting in the release of water and a trans hexadecenoyl-[acp](2). The trans hexadecenoyl-[acp] interacts with a hydrogen ion through a NADH enoyl-[acyl-carrier-protein] reductase(NAD) resulting in NAD and a palmitoyl-[acp](3). Palmitoyl then reacts with water spontaneously resulting in a hydrogen ion, a holo-[acp] and palmitic acid. No integral membrane protein required for long chain fatty acid uptake has been identified in E. coli. The transport of long chain fatty acids across the cytoplasmic membrane is dependent on fatty acyl-CoA synthetase. An energised membrane is necessary for fatty acid transport and it has been suggested that uncharged fatty acids flip across the inner membrane by diffusion.

## References
PMID 1355089, PMID 9339543, PMID 9278503, PMID 3040739